Fructose and mannose metabolism in Pseudomonas aeruginosa
Subsystem of Pseudomonas_aeruginosa_UCBPP-PA14_SEED_model (liaochen1988/Source_code_for_Pseudomonas_Metabolomics_Paper), a genome-scale metabolic model of Pseudomonas aeruginosa. It holds 10 reactions and 12 genes.
The model file names no subsystems; reactions are grouped by the subsystem or pathway that their identifiers have in BiGG, VMH, KEGG or MetaCyc, so a group may be only a fragment of its pathway.

1. ATP:D-fructose-1-phosphate 6-phosphotransferase, EC 2.7.1.56
   ATP + D-fructose-1-phosphate <=> ADP + H+ + D-fructose-1,6-bisphosphate  (cytosol_0)
   Genes: fig|287.6656.peg.1502 and unknown gene

2. ATP:6-deoxy-L-galactose 1-phosphotransferase, EC 2.7.1.52
   ATP + L-Fucose <=> ADP + H+ + L-Fucose 1-phosphate  (cytosol_0)
   Genes: fig|287.6656.peg.1502

3. D-Fructose 1-phosphate D-glyceraldehyde-3-phosphate-lyase, EC 4.1.2.13
   D-fructose-1-phosphate <=> Glycerone-phosphate + D-Glyceraldehyde  (cytosol_0)
   Genes: fig|287.6656.peg.601

4. L-Rhamnulose-1-phosphate lactaldehyde-lyase, EC 4.1.2.19
   L-Rhamnulose 1-phosphate <=> Glycerone-phosphate + L-Lactaldehyde  (cytosol_0)
   Genes: fig|287.6656.peg.1446

5. ATP:D-glyceraldehyde 3-phosphotransferase, EC 2.7.1.28
   ATP + D-Glyceraldehyde <=> ADP + H+ + Glyceraldehyde3-phosphate  (cytosol_0)
   Genes: fig|287.6656.peg.4242

6. D-Mannitol:NAD+ 2-oxidoreductase, EC 1.1.1.11, 1.1.1.124, 1.1.1.138
   NAD + D-Mannitol <=> NADH + H+ + D-Fructose  (cytosol_0)
   Genes: fig|287.6656.peg.2864

7. D-Mannose 6-phosphate 1,6-phosphomutase, EC 5.4.2.8
   D-mannose-6-phosphate <=> D-Mannose1-phosphate  (cytosol_0)
   Genes: fig|287.6656.peg.5871 or fig|287.6656.peg.2166

8. GTP:alpha-D-mannose-1-phosphate guanylyltransferase, EC 2.7.7.13
   GTP + D-Mannose1-phosphate <=> PPi + GDP-mannose  (cytosol_0)
   Genes: (fig|287.6656.peg.1512 or fig|287.6656.peg.6005) or (fig|287.6656.peg.1512 or fig|287.6656.peg.6005)

9. GDP mannose 4 6 hydro lyase GDP 4 dehydro 6 deoxy D mannose forming, EC 4.2.1.47
   GDP-mannose => H2O + GDP-4-dehydro-D-rhamnose  (cytosol_0)
   Genes: fig|287.6656.peg.6007 or fig|287.6656.peg.6006

10. GDP-D-mannose:NAD+ 6-oxidoreductase, EC 1.1.1.132
   H2O + 2 NAD + GDP-mannose <=> 2 NADH + 3 H+ + GDP-D-mannuronate  (cytosol_0)
   Genes: fig|287.6656.peg.1524 or fig|287.6656.peg.1524

Genes: fig|287.6656.peg.6007, fig|287.6656.peg.6006, fig|287.6656.peg.1512, fig|287.6656.peg.6005, fig|287.6656.peg.4242, fig|287.6656.peg.1502, fig|287.6656.peg.1524, fig|287.6656.peg.601, fig|287.6656.peg.2864, fig|287.6656.peg.1446, fig|287.6656.peg.5871, fig|287.6656.peg.2166